model_acaldus2 (ruirnunes/MicrobialCommunity): Lipopolysaccharide biosynthesis
Organism: an organism or community that the file does not name
19 reactions and 15 genes.

- (3R)-3-Hydroxytetradecanoyl-[acyl-carrier protein] + UDP-N-acetyl-alpha-D-glucosamine => UDP-3-O-(3-hydroxytetradecanoyl)-N-acetylglucosamine + Acyl-carrier protein in the cytoplasmic. (3R)-3-Hydroxytetradecanoyl-[acyl-carrier protein] + UDP-N-acetyl-alpha-D-glucosamine => Acyl-carrier protein + UDP-3-O-(3-hydroxytetradecanoyl)-N-acetylglucosamine (EC 2.3.1.129), encoded by Atc_0853. KEGG R04567.
- UDP-3-O-(3-hydroxytetradecanoyl)-N-acetylglucosamine + H2O => Acetate + UDP-3-O-(3-hydroxytetradecanoyl)-D-glucosamine in the cytoplasmic. UDP-3-O-(3-hydroxytetradecanoyl)-N-acetylglucosamine + H2O => UDP-3-O-(3-hydroxytetradecanoyl)-D-glucosamine + Acetate (EC 3.5.1.108), encoded by Atc_2646. KEGG R04587.
- (3R)-3-Hydroxytetradecanoyl-[acyl-carrier protein] + UDP-3-O-(3-hydroxytetradecanoyl)-D-glucosamine => UDP-2,3-bis(3-hydroxytetradecanoyl)glucosamine + Acyl-carrier protein in the cytoplasmic. UDP-3-O-(3-hydroxytetradecanoyl)-D-glucosamine + (3R)-3-Hydroxytetradecanoyl-[acyl-carrier protein] => UDP-2,3-bis(3-hydroxytetradecanoyl)glucosamine + Acyl-carrier protein (EC 2.3.1.191), encoded by Atc_0851. KEGG R04550.
- Lipid X + UDP-2,3-bis(3-hydroxytetradecanoyl)glucosamine => UDP + Lipid A disaccharide in the cytoplasmic. UDP-2,3-bis(3-hydroxytetradecanoyl)glucosamine + Lipid X => UDP + Lipid A disaccharide (EC 2.4.1.182), encoded by Atc_0856. KEGG R04606.
- Lipid A disaccharide + ATP => ADP + 2,3,2'3'-Tetrakis(3-hydroxytetradecanoyl)-D-glucosaminyl-1,6-beta-D-glucosamine 1,4'-bisphosphate in the cytoplasmic. ATP + Lipid A disaccharide => ADP + 2,3,2'3'-Tetrakis(3-hydroxytetradecanoyl)-D-glucosaminyl-1,6-beta-D-glucosamine 1,4'-bisphosphate (EC 2.7.1.130), encoded by Atc_0324. KEGG R04657.
- 2,3,2'3'-Tetrakis(3-hydroxytetradecanoyl)-D-glucosaminyl-1,6-beta-D-glucosamine 1,4'-bisphosphate + CMP-3-deoxy-D-manno-octulosonate => 3-Deoxy-D-manno-octulosonyl-lipid IV(A) + CMP in the cytoplasmic. 2,3,2'3'-Tetrakis(3-hydroxytetradecanoyl)-D-glucosaminyl-1,6-beta-D-glucosamine 1,4'-bisphosphate + CMP-3-deoxy-D-manno-octulosonate => 3-Deoxy-D-manno-octulosonyl-lipid IV(A) + CMP (EC 2.4.99.12), encoded by Atc_0385. KEGG R04658.
- 3-Deoxy-D-manno-octulosonyl-lipid IV(A) + CMP-3-deoxy-D-manno-octulosonate => KDO2-lipid IVA + CMP in the cytoplasmic. 3-Deoxy-D-manno-octulosonyl-lipid IV(A) + CMP-3-deoxy-D-manno-octulosonate => KDO2-lipid IVA + CMP (EC 2.4.99.13), encoded by Atc_0385. KEGG R05074.
- Dodecanoyl-[acyl-carrier protein] + KDO2-lipid IVA => Lauroyl-KDO2-lipid IV(A) + Acyl-carrier protein in the cytoplasmic. Dodecanoyl-[acyl-carrier protein] + KDO2-lipid IVA => Lauroyl-KDO2-lipid IV(A) + Acyl-carrier protein (EC 2.3.1.241), encoded by Atc_2827. KEGG R05146.
- Lauroyl-KDO2-lipid IV(A) + Tetradecanoyl-[acp] => KDO2-lipid A + Acyl-carrier protein in the cytoplasmic. Tetradecanoyl-[acp] + Lauroyl-KDO2-lipid IV(A) => KDO2-lipid A + Acyl-carrier protein (EC 2.3.1.243), no gene assigned. KEGG R05075.
- UDP-2,3-bis(3-hydroxytetradecanoyl)glucosamine + H2O => Lipid X + UMP in the cytoplasmic. UDP-2,3-bis(3-hydroxytetradecanoyl)glucosamine + H2O => UMP + Lipid X (EC 3.6.1.54), encoded by Atc_2449. KEGG R04549.
- Sedoheptulose 7-phosphate <=> D-glycero-beta-D-manno-Heptose 7-phosphate in the cytoplasmic. Sedoheptulose 7-phosphate <=> D-glycero-beta-D-manno-Heptose 7-phosphate (EC 5.3.1.28), encoded by Atc_2763. KEGG R05645.
- ATP + D-glycero-beta-D-manno-Heptose 7-phosphate => D-glycero-beta-D-manno-Heptose 1,7-bisphosphate + ADP in the cytoplasmic. ATP + D-glycero-beta-D-manno-Heptose 7-phosphate => ADP + D-glycero-beta-D-manno-Heptose 1,7-bisphosphate (EC 2.7.1.167), encoded by Atc_2293. KEGG R05646.
- D-glycero-beta-D-manno-Heptose 1,7-bisphosphate + H2O => Orthophosphate + D-glycero-beta-D-manno-Heptose 1-phosphate in the cytoplasmic. D-glycero-beta-D-manno-Heptose 1,7-bisphosphate + H2O => D-glycero-beta-D-manno-Heptose 1-phosphate + Orthophosphate (EC 3.1.3.82), encoded by Atc_2390. KEGG R05647.
- ATP + D-glycero-beta-D-manno-Heptose 1-phosphate => Diphosphate + ADP-D-glycero-beta-D-manno-heptose in the cytoplasmic. ATP + D-glycero-beta-D-manno-Heptose 1-phosphate => Diphosphate + ADP-D-glycero-beta-D-manno-heptose (EC 2.7.7.70), encoded by Atc_2293 or Atc_2763. KEGG R05644.
- ADP-D-glycero-beta-D-manno-heptose => ADP-L-glycero-beta-D-manno-heptose in the cytoplasmic. ADP-D-glycero-beta-D-manno-heptose => ADP-L-glycero-beta-D-manno-heptose (EC 5.1.3.20), encoded by Atc_1647. KEGG R05176.
- D-Arabinose 5-phosphate <=> D-Ribulose 5-phosphate in the cytoplasmic. D-Arabinose 5-phosphate <=> D-Ribulose 5-phosphate, no gene assigned. KEGG R01530.
- Phosphoenolpyruvate + D-Arabinose 5-phosphate + H2O => Orthophosphate + 3-Deoxy-D-manno-octulosonate 8-phosphate in the cytoplasmic. Phosphoenolpyruvate + D-Arabinose 5-phosphate + H2O => 3-Deoxy-D-manno-octulosonate 8-phosphate + Orthophosphate (EC 2.5.1.55), encoded by Atc_1828. KEGG R03254.
- 3-Deoxy-D-manno-octulosonate 8-phosphate + H2O => Orthophosphate + 3-Deoxy-D-manno-octulosonate in the cytoplasmic. 3-Deoxy-D-manno-octulosonate 8-phosphate + H2O => 3-Deoxy-D-manno-octulosonate + Orthophosphate (EC 3.1.3.45), encoded by Atc_0368. KEGG R03350.
- CTP + 3-Deoxy-D-manno-octulosonate => Diphosphate + CMP-3-deoxy-D-manno-octulosonate in the cytoplasmic. CTP + 3-Deoxy-D-manno-octulosonate => Diphosphate + CMP-3-deoxy-D-manno-octulosonate (EC 2.7.7.38), encoded by Atc_0326. KEGG R03351.